A KEGG organism pathway
Organism: Xanthomonas sp. SS (Prokaryotes > Bacteria > other Gammaproteobacteria > Xanthomonas) (part 2 of 8)
Projected from a reference pathway through KEGG orthologs, so not all of it need apply to this organism.

## Reaction sequence 6
8) D-Erythrose 4-phosphate + D-Xylulose 5-phosphate <=> D-Fructose 6-phosphate + D-Glyceraldehyde 3-phosphate. D-Fructose 6-phosphate + D-Glyceraldehyde 3-phosphate <=> D-Erythrose 4-phosphate + D-Xylulose 5-phosphate (R01067, EC 2.2.1.1). Catalysed by transketolase: tktA.
9) D-Fructose 6-phosphate <=> alpha-D-Glucose 6-phosphate. alpha-D-Glucose 6-phosphate <=> D-Fructose 6-phosphate (R13199, EC 5.3.1.9). Catalysed by glucose-6-phosphate isomerase: HEP74_02301.
10) alpha-D-Glucose 6-phosphate <=> beta-D-Glucose 6-phosphate (R02739, EC 5.1.3.15, 5.3.1.9). Catalysed by glucose-6-phosphate 1-epimerase: HEP74_00167; glucose-6-phosphate isomerase: HEP74_02301.

## Reaction sequence 7
1) Pyruvate <=> (S)-2-Acetolactate. (S)-2-Acetolactate + CO2 <=> 2 Pyruvate (R00226, EC 2.2.1.6). Catalysed by acetolactate synthase I/II/III large subunit: HEP74_00829; acetolactate synthase II small subunit: HEP74_00828.
2) (S)-2-Acetolactate <=> 3-Hydroxy-3-methyl-2-oxobutanoic acid (R05071, EC 1.1.1.86). Catalysed by ketol-acid reductoisomerase: HEP74_00830.
3) 3-Hydroxy-3-methyl-2-oxobutanoic acid => (R)-2,3-Dihydroxy-3-methylbutanoate. (R)-2,3-Dihydroxy-3-methylbutanoate + NADP+ <=> 3-Hydroxy-3-methyl-2-oxobutanoic acid + NADPH + H+ (R04440, EC 1.1.1.86). Catalysed by ketol-acid reductoisomerase: HEP74_00830.
  Alternative to steps 2-3: (S)-2-Acetolactate => (R)-2,3-Dihydroxy-3-methylbutanoate. (R)-2,3-Dihydroxy-3-methylbutanoate + NADP+ <=> (S)-2-Acetolactate + NADPH + H+ (R04439, EC 1.1.1.86). Catalysed by ketol-acid reductoisomerase: HEP74_00830.
4) (R)-2,3-Dihydroxy-3-methylbutanoate <=> 3-Methyl-2-oxobutanoic acid. (R)-2,3-Dihydroxy-3-methylbutanoate <=> 3-Methyl-2-oxobutanoic acid + H2O (R04441, EC 4.2.1.9). Catalysed by dihydroxy-acid dehydratase: ilvD (HEP74_00398).
5) 3-Methyl-2-oxobutanoic acid <=> L-Valine. L-Valine + 2-Oxoglutarate <=> 3-Methyl-2-oxobutanoic acid + L-Glutamate (R01214, EC 2.6.1.42). Catalysed by branched-chain amino acid aminotransferase: HEP74_03241.
6) New starting compound: 2-Oxobutanoate <=> (S)-2-Aceto-2-hydroxybutanoate. Pyruvate + 2-Oxobutanoate <=> (S)-2-Aceto-2-hydroxybutanoate + CO2 (R08648, EC 2.2.1.6). Catalysed by acetolactate synthase I/II/III large subunit: HEP74_00829; acetolactate synthase II small subunit: HEP74_00828.
7) (S)-2-Aceto-2-hydroxybutanoate <=> (R)-3-Hydroxy-3-methyl-2-oxopentanoate (R05069, EC 1.1.1.86). Catalysed by ketol-acid reductoisomerase: HEP74_00830.
8) (R)-3-Hydroxy-3-methyl-2-oxopentanoate => (R)-2,3-Dihydroxy-3-methylpentanoate. (R)-2,3-Dihydroxy-3-methylpentanoate + NADP+ <=> (R)-3-Hydroxy-3-methyl-2-oxopentanoate + NADPH + H+ (R05068, EC 1.1.1.86). Catalysed by ketol-acid reductoisomerase: HEP74_00830.
9) (R)-2,3-Dihydroxy-3-methylpentanoate <=> (S)-3-Methyl-2-oxopentanoic acid. (R)-2,3-Dihydroxy-3-methylpentanoate <=> (S)-3-Methyl-2-oxopentanoic acid + H2O (R05070, EC 4.2.1.9). Catalysed by dihydroxy-acid dehydratase: ilvD.
10) (S)-3-Methyl-2-oxopentanoic acid <=> L-Isoleucine. L-Isoleucine + 2-Oxoglutarate <=> (S)-3-Methyl-2-oxopentanoic acid + L-Glutamate (R02199, EC 2.6.1.42). Catalysed by branched-chain amino acid aminotransferase: HEP74_03241.

## Reaction sequence 8
1) L-Glutamate <=> L-Glutamyl-tRNA(Glu). tRNA(Glu) + L-Glutamate + ATP <=> L-Glutamyl-tRNA(Glu) + Diphosphate + AMP (R05578, EC 6.1.1.17). Catalysed by glutamyl-tRNA synthetase: HEP74_01427.
2) L-Glutamyl-tRNA(Glu) <=> (S)-4-Amino-5-oxopentanoate. L-Glutamyl-tRNA(Glu) + NADPH + H+ <=> (S)-4-Amino-5-oxopentanoate + tRNA(Glu) + NADP+ (R04109, EC 1.2.1.70). Catalysed by glutamyl-tRNA reductase: HEP74_03226.
3) (S)-4-Amino-5-oxopentanoate <=> 5-Aminolevulinate. 5-Aminolevulinate <=> (S)-4-Amino-5-oxopentanoate (R02272, EC 5.4.3.8). Catalysed by glutamate-1-semialdehyde 2,1-aminomutase: HEP74_00868.
4) 5-Aminolevulinate <=> Porphobilinogen. 2 5-Aminolevulinate <=> Porphobilinogen + 2 H2O (R00036, EC 4.2.1.24). Catalysed by porphobilinogen synthase: HEP74_00363.
5) Porphobilinogen <=> Hydroxymethylbilane. 4 Porphobilinogen + H2O <=> Hydroxymethylbilane + 4 Ammonia (R00084, EC 2.5.1.61). Catalysed by hydroxymethylbilane synthase: HEP74_00696.
6) Hydroxymethylbilane <=> Uroporphyrinogen III. Hydroxymethylbilane <=> Uroporphyrinogen III + H2O (R03165, EC 4.2.1.75). Catalysed by uroporphyrinogen-III synthase: HEP74_00247.
7) Uroporphyrinogen III <=> Coproporphyrinogen III. Uroporphyrinogen III <=> Coproporphyrinogen III + 4 CO2 (R03197, EC 4.1.1.37). Catalysed by uroporphyrinogen decarboxylase: HEP74_01248.
8) Coproporphyrinogen III <=> Protoporphyrinogen IX. Coproporphyrinogen III + Oxygen <=> Protoporphyrinogen IX + 2 CO2 + 2 H2O (R03220, EC 1.3.3.3). Catalysed by coproporphyrinogen III oxidase: HEP74_04100. Alternatively: Coproporphyrinogen III + 2 S-Adenosyl-L-methionine <=> Protoporphyrinogen IX + 2 CO2 + 2 L-Methionine + 2 5'-Deoxyadenosine (R06895, EC 1.3.98.3). Catalysed by oxygen-independent coproporphyrinogen III oxidase: HEP74_02417.
9) Protoporphyrinogen IX <=> Protoporphyrin. Protoporphyrinogen IX + 3 Acceptor <=> Protoporphyrin + 3 Reduced acceptor (R12605, EC 1.3.99.-). Catalysed by protoporphyrinogen IX oxidase: HEP74_01496.
10) Protoporphyrin <=> Heme. Protoporphyrin + Fe2+ <=> Heme + 2 H+ (R00310, EC 4.98.1.1). Catalysed by protoporphyrin/coproporphyrin ferrochelatase: HEP74_04251.

## Reaction sequence 9
1) 5-Phospho-alpha-D-ribose 1-diphosphate <=> 1-(5-Phospho-D-ribosyl)-ATP. 1-(5-Phospho-D-ribosyl)-ATP + Diphosphate <=> ATP + 5-Phospho-alpha-D-ribose 1-diphosphate (R01071, EC 2.4.2.17). Catalysed by ATP phosphoribosyltransferase: HEP74_02273.
2) 1-(5-Phospho-D-ribosyl)-ATP <=> Phosphoribosyl-AMP. 1-(5-Phospho-D-ribosyl)-ATP + H2O <=> Phosphoribosyl-AMP + Diphosphate (R04035, EC 3.6.1.31). Catalysed by phosphoribosyl-AMP cyclohydrolase / phosphoribosyl-ATP pyrophosphohydrolase: HEP74_02266.
3) Phosphoribosyl-AMP <=> 5-(5-Phospho-D-ribosylaminoformimino)-1-(5-phosphoribosyl)-imidazole-4-carboxamide. Phosphoribosyl-AMP + H2O <=> 5-(5-Phospho-D-ribosylaminoformimino)-1-(5-phosphoribosyl)-imidazole-4-carboxamide (R04037, EC 3.5.4.19). Catalysed by phosphoribosyl-AMP cyclohydrolase / phosphoribosyl-ATP pyrophosphohydrolase: HEP74_02266.
4) 5-(5-Phospho-D-ribosylaminoformimino)-1-(5-phosphoribosyl)-imidazole-4-carboxamide <=> N-(5'-Phospho-D-1'-ribulosylformimino)-5-amino-1-(5''-phospho-D-ribosyl)-4-imidazolecarboxamide (R04640, EC 5.3.1.16). Catalysed by phosphoribosylformimino-5-aminoimidazole carboxamide ribotide isomerase: HEP74_02268.
5) N-(5'-Phospho-D-1'-ribulosylformimino)-5-amino-1-(5''-phospho-D-ribosyl)-4-imidazolecarboxamide <=> D-erythro-1-(Imidazol-4-yl)glycerol 3-phosphate. N-(5'-Phospho-D-1'-ribulosylformimino)-5-amino-1-(5''-phospho-D-ribosyl)-4-imidazolecarboxamide + L-Glutamine <=> D-erythro-1-(Imidazol-4-yl)glycerol 3-phosphate + 1-(5'-Phosphoribosyl)-5-amino-4-imidazolecarboxamide + L-Glutamate (R04558, EC 4.3.2.10). Catalysed by imidazole glycerol-phosphate synthase subunit HisF: HEP74_02267; imidazole glycerol-phosphate synthase subunit HisH: HEP74_02269.
6) D-erythro-1-(Imidazol-4-yl)glycerol 3-phosphate <=> 3-(Imidazol-4-yl)-2-oxopropyl phosphate. D-erythro-1-(Imidazol-4-yl)glycerol 3-phosphate <=> 3-(Imidazol-4-yl)-2-oxopropyl phosphate + H2O (R03457, EC 4.2.1.19). Catalysed by imidazoleglycerol-phosphate dehydratase / histidinol-phosphatase: HEP74_02270.
7) 3-(Imidazol-4-yl)-2-oxopropyl phosphate <=> L-Histidinol phosphate. L-Histidinol phosphate + 2-Oxoglutarate <=> 3-(Imidazol-4-yl)-2-oxopropyl phosphate + L-Glutamate (R03243, EC 2.6.1.9). Catalysed by histidinol-phosphate aminotransferase: HEP74_00865, HEP74_01897, HEP74_02271.
8) L-Histidinol phosphate <=> L-Histidinol. L-Histidinol phosphate + H2O <=> L-Histidinol + Orthophosphate (R03013, EC 3.1.3.15). Catalysed by imidazoleglycerol-phosphate dehydratase / histidinol-phosphatase: HEP74_02270.
9) L-Histidinol <=> L-Histidinal. L-Histidinol + NAD+ <=> L-Histidinal + NADH + H+ (R03012, EC 1.1.1.23). Catalysed by histidinol dehydrogenase: HEP74_02272.
10) L-Histidinal <=> L-Histidine. L-Histidinal + H2O + NAD+ <=> L-Histidine + NADH + H+ (R01163, EC 1.1.1.23). Catalysed by histidinol dehydrogenase: HEP74_02272.

## Reaction sequence 10
1) alpha-D-Glucose <=> alpha-D-Glucose 6-phosphate. ATP + alpha-D-Glucose <=> ADP + alpha-D-Glucose 6-phosphate (R01786, EC 2.7.1.2). Catalysed by glucokinase: HEP74_01198, HEP74_02450.
2) alpha-D-Glucose 6-phosphate <=> D-Fructose 6-phosphate. Reaction R13199 (HEP74_02301), as in step 9 of reaction sequence 6.
3) D-Fructose 6-phosphate <=> D-Fructose 1,6-bisphosphate. ATP + D-Fructose 6-phosphate <=> ADP + D-Fructose 1,6-bisphosphate (R00756, EC 2.7.1.11). Catalysed by ATP-dependent phosphofructokinase / diphosphate-dependent phosphofructokinase: HEP74_00849.
4) D-Fructose 1,6-bisphosphate <=> Glycerone phosphate + D-Glyceraldehyde 3-phosphate (R01068, EC 4.1.2.13). Catalysed by fructose-bisphosphate aldolase, class I: HEP74_00967.
5) Glycerone phosphate <=> D-Glyceraldehyde 3-phosphate. D-Glyceraldehyde 3-phosphate <=> Glycerone phosphate (R01015, EC 5.3.1.1). Catalysed by triosephosphate isomerase (TIM): HEP74_02629.
6) D-Glyceraldehyde 3-phosphate <=> 3-Phospho-D-glyceroyl phosphate. D-Glyceraldehyde 3-phosphate + Orthophosphate + NAD+ <=> 3-Phospho-D-glyceroyl phosphate + NADH + H+ (R01061, EC 1.2.1.12). Catalysed by glyceraldehyde 3-phosphate dehydrogenase (phosphorylating): gapA (HEP74_00954).
7) 3-Phospho-D-glyceroyl phosphate <=> 3-Phospho-D-glycerate. ATP + 3-Phospho-D-glycerate <=> ADP + 3-Phospho-D-glyceroyl phosphate (R01512, EC 2.7.2.3). Catalysed by phosphoglycerate kinase: HEP74_00964.
8) 3-Phospho-D-glycerate <=> 2-Phospho-D-glycerate. 2-Phospho-D-glycerate <=> 3-Phospho-D-glycerate (R01518, EC 5.4.2.11). Catalysed by 2,3-bisphosphoglycerate-dependent phosphoglycerate mutase: gpmA (HEP74_01397).
9) 2-Phospho-D-glycerate <=> Phosphoenolpyruvate. 2-Phospho-D-glycerate <=> Phosphoenolpyruvate + H2O (R00658, EC 4.2.1.11). Catalysed by enolase 1/2/3: eno (HEP74_02370).
10) Phosphoenolpyruvate <=> Pyruvate. ATP + Pyruvate <=> ADP + Phosphoenolpyruvate (R00200, EC 2.7.1.40). Catalysed by pyruvate kinase: pykA (HEP74_00966).

## Reaction sequence 11
1) L-Aspartate <=> 4-Phospho-L-aspartate. ATP + L-Aspartate <=> ADP + 4-Phospho-L-aspartate (R00480, EC 2.7.2.4). Catalysed by bifunctional aspartokinase / homoserine dehydrogenase 1: HEP74_02280; bifunctional diaminopimelate decarboxylase / aspartate kinase: HEP74_01346.
2) 4-Phospho-L-aspartate <=> L-Aspartate 4-semialdehyde. L-Aspartate 4-semialdehyde + Orthophosphate + NADP+ <=> 4-Phospho-L-aspartate + NADPH + H+ (R02291, EC 1.2.1.11). Catalysed by aspartate-semialdehyde dehydrogenase: HEP74_02645.
3) L-Aspartate 4-semialdehyde <=> (2S,4S)-4-Hydroxy-2,3,4,5-tetrahydrodipicolinate. L-Aspartate 4-semialdehyde + Pyruvate <=> (2S,4S)-4-Hydroxy-2,3,4,5-tetrahydrodipicolinate + H2O (R10147, EC 4.3.3.7). Catalysed by 4-hydroxy-tetrahydrodipicolinate synthase: dapA (HEP74_00633), HEP74_02328.
4) (2S,4S)-4-Hydroxy-2,3,4,5-tetrahydrodipicolinate <=> 2,3,4,5-Tetrahydrodipicolinate. 2,3,4,5-Tetrahydrodipicolinate + NAD+ + H2O <=> (2S,4S)-4-Hydroxy-2,3,4,5-tetrahydrodipicolinate + NADH + H+ (R04198, EC 1.17.1.8). Catalysed by 4-hydroxy-tetrahydrodipicolinate reductase: HEP74_02238. Alternatively: 2,3,4,5-Tetrahydrodipicolinate + NADP+ + H2O <=> (2S,4S)-4-Hydroxy-2,3,4,5-tetrahydrodipicolinate + NADPH + H+ (R04199, EC 1.17.1.8). Catalysed by 4-hydroxy-tetrahydrodipicolinate reductase: HEP74_02238.
5) 2,3,4,5-Tetrahydrodipicolinate <=> N-Succinyl-2-L-amino-6-oxoheptanedioate. Succinyl-CoA + 2,3,4,5-Tetrahydrodipicolinate + H2O <=> CoA + N-Succinyl-2-L-amino-6-oxoheptanedioate (R04365, EC 2.3.1.117). Catalysed by 2,3,4,5-tetrahydropyridine-2,6-dicarboxylate N-succinyltransferase: HEP74_01523.
6) N-Succinyl-2-L-amino-6-oxoheptanedioate <=> N-Succinyl-LL-2,6-diaminoheptanedioate. N-Succinyl-LL-2,6-diaminoheptanedioate + 2-Oxoglutarate <=> N-Succinyl-2-L-amino-6-oxoheptanedioate + L-Glutamate (R04475, EC 2.6.1.17). Catalysed by acetylornithine/N-succinyldiaminopimelate aminotransferase: HEP74_00859.
7) N-Succinyl-LL-2,6-diaminoheptanedioate <=> LL-2,6-Diaminoheptanedioate. N-Succinyl-LL-2,6-diaminoheptanedioate + H2O <=> Succinate + LL-2,6-Diaminoheptanedioate (R02734, EC 3.5.1.18). Catalysed by succinyl-diaminopimelate desuccinylase: HEP74_01525.
8) LL-2,6-Diaminoheptanedioate <=> meso-2,6-Diaminoheptanedioate (R02735, EC 5.1.1.7). Catalysed by diaminopimelate epimerase: HEP74_00707.
9) meso-2,6-Diaminoheptanedioate <=> L-Lysine. meso-2,6-Diaminoheptanedioate <=> L-Lysine + CO2 (R00451, EC 4.1.1.20). Catalysed by diaminopimelate decarboxylase: HEP74_01081; bifunctional diaminopimelate decarboxylase / aspartate kinase: HEP74_01346.

## Reaction sequence 12
1) GTP <=> 2,5-Diamino-6-(5-phospho-D-ribosylamino)pyrimidin-4(3H)-one. GTP + 4 H2O <=> Formate + 2,5-Diamino-6-(5-phospho-D-ribosylamino)pyrimidin-4(3H)-one + 2 Orthophosphate (R00425, EC 3.5.4.25). Catalysed by GTP cyclohydrolase II: HEP74_00587; 3,4-dihydroxy 2-butanone 4-phosphate synthase / GTP cyclohydrolase II: HEP74_03440.
2) 2,5-Diamino-6-(5-phospho-D-ribosylamino)pyrimidin-4(3H)-one <=> 5-Amino-6-(5'-phosphoribosylamino)uracil. 2,5-Diamino-6-(5-phospho-D-ribosylamino)pyrimidin-4(3H)-one + H2O <=> 5-Amino-6-(5'-phosphoribosylamino)uracil + Ammonia (R03459, EC 3.5.4.26). Catalysed by diaminohydroxyphosphoribosylaminopyrimidine deaminase / 5-amino-6-(5-phosphoribosylamino)uracil reductase: HEP74_03442.
3) 5-Amino-6-(5'-phosphoribosylamino)uracil <=> 5-Amino-6-(5'-phospho-D-ribitylamino)uracil. 5-Amino-6-(5'-phospho-D-ribitylamino)uracil + NADP+ <=> 5-Amino-6-(5'-phosphoribosylamino)uracil + NADPH + H+ (R03458, EC 1.1.1.193). Catalysed by diaminohydroxyphosphoribosylaminopyrimidine deaminase / 5-amino-6-(5-phosphoribosylamino)uracil reductase: HEP74_03442.
4) 5-Amino-6-(5'-phospho-D-ribitylamino)uracil <=> 5-Amino-6-(1-D-ribitylamino)uracil. 5-Amino-6-(5'-phospho-D-ribitylamino)uracil + H2O <=> 5-Amino-6-(1-D-ribitylamino)uracil + Orthophosphate (R07280, EC 3.1.3.104). Catalysed by FMN hydrolase / 5-amino-6-(5-phospho-D-ribitylamino)uracil phosphatase: HEP74_03955.
5) New starting compound: D-Ribulose 5-phosphate <=> L-3,4-Dihydroxybutan-2-one 4-phosphate. D-Ribulose 5-phosphate <=> L-3,4-Dihydroxybutan-2-one 4-phosphate + Formate (R07281, EC 4.1.99.12). Catalysed by 3,4-dihydroxy 2-butanone 4-phosphate synthase / GTP cyclohydrolase II: HEP74_03440.
6) 5-Amino-6-(1-D-ribitylamino)uracil + L-3,4-Dihydroxybutan-2-one 4-phosphate <=> 6,7-Dimethyl-8-(D-ribityl)lumazine. 5-Amino-6-(1-D-ribitylamino)uracil + L-3,4-Dihydroxybutan-2-one 4-phosphate <=> 6,7-Dimethyl-8-(D-ribityl)lumazine + 2 H2O + Orthophosphate (R04457, EC 2.5.1.78). Catalysed by 6,7-dimethyl-8-ribityllumazine synthase: HEP74_03439.
7) 6,7-Dimethyl-8-(D-ribityl)lumazine <=> Riboflavin. 2 6,7-Dimethyl-8-(D-ribityl)lumazine <=> Riboflavin + 5-Amino-6-(1-D-ribitylamino)uracil (R00066, EC 2.5.1.9). Catalysed by riboflavin synthase: HEP74_03441.
8) Riboflavin <=> FMN. ATP + Riboflavin <=> ADP + FMN (R00549, EC 2.7.1.26). Catalysed by riboflavin kinase / FMN adenylyltransferase: HEP74_02900.
9) FMN <=> FAD. ATP + FMN <=> Diphosphate + FAD (R00161, EC 2.7.7.2). Catalysed by riboflavin kinase / FMN adenylyltransferase: HEP74_02900.

## Reaction sequence 13 (genes listed for only part of it)
1) L-Methionine <=> S-Adenosyl-L-methionine. Orthophosphate + Diphosphate + S-Adenosyl-L-methionine <=> ATP + L-Methionine + H2O (R00177, EC 2.5.1.6). Catalysed by S-adenosylmethionine synthetase: metK (HEP74_03336).
2) S-Adenosyl-L-methionine <=> S-Adenosylmethioninamine. S-Adenosyl-L-methionine + H+ <=> S-Adenosylmethioninamine + CO2 (R00178, EC 4.1.1.50). Catalysed by S-adenosylmethionine decarboxylase: speD (HEP74_03822).
3) S-Adenosylmethioninamine <=> 5'-Methylthioadenosine. S-Adenosylmethioninamine + Putrescine <=> 5'-Methylthioadenosine + Spermidine (R01920, EC 2.5.1.16). Catalysed by spermidine synthase: HEP74_00447, HEP74_01867.
4) 5'-Methylthioadenosine <=> 5-Methylthio-D-ribose. Reaction R01401. No gene is listed for this step.
5) 5-Methylthio-D-ribose <=> S-Methyl-5-thio-D-ribose 1-phosphate. Reaction R04143. No gene is listed for this step.
  Alternative to steps 4-5: 5'-Methylthioadenosine <=> S-Methyl-5-thio-D-ribose 1-phosphate. 5'-Methylthioadenosine + Orthophosphate <=> Adenine + S-Methyl-5-thio-D-ribose 1-phosphate (R01402, EC 2.4.2.28). Catalysed by purine-nucleoside/S-methyl-5'-thioadenosine phosphorylase / adenosine deaminase: HEP74_01054.
6) S-Methyl-5-thio-D-ribose 1-phosphate <=> S-Methyl-5-thio-D-ribulose 1-phosphate (R04420, EC 5.3.1.23). Catalysed by methylthioribose-1-phosphate isomerase: HEP74_01901.
7) S-Methyl-5-thio-D-ribulose 1-phosphate <=> 2,3-Diketo-5-methylthiopentyl-1-phosphate. S-Methyl-5-thio-D-ribulose 1-phosphate <=> 2,3-Diketo-5-methylthiopentyl-1-phosphate + H2O (R07392, EC 4.2.1.109). Catalysed by methylthioribulose-1-phosphate dehydratase: HEP74_02261.
8) 2,3-Diketo-5-methylthiopentyl-1-phosphate <=> 2-Hydroxy-3-keto-5-methylthiopentenyl-1-phosphate. Reaction R07393. No gene is listed for this step.
9) 2-Hydroxy-3-keto-5-methylthiopentenyl-1-phosphate <=> 1,2-Dihydroxy-5-(methylthio)pent-1-en-3-one. Reaction R07394. No gene is listed for this step.
  Alternative to steps 8-9: 2,3-Diketo-5-methylthiopentyl-1-phosphate <=> 1,2-Dihydroxy-5-(methylthio)pent-1-en-3-one. 2,3-Diketo-5-methylthiopentyl-1-phosphate + H2O <=> 1,2-Dihydroxy-5-(methylthio)pent-1-en-3-one + Orthophosphate (R07395, EC 3.1.3.77). Catalysed by enolase-phosphatase E1: HEP74_02263.
10) 1,2-Dihydroxy-5-(methylthio)pent-1-en-3-one <=> 4-Methylthio-2-oxobutanoic acid. 1,2-Dihydroxy-5-(methylthio)pent-1-en-3-one + Oxygen <=> 4-Methylthio-2-oxobutanoic acid + Formate (R07364, EC 1.13.11.54). Catalysed by 1,2-dihydroxy-3-keto-5-methylthiopentene dioxygenase: HEP74_02262.
11) 4-Methylthio-2-oxobutanoic acid <=> L-Methionine. 4-Methylthio-2-oxobutanoic acid + L-Glutamate <=> L-Methionine + 2-Oxoglutarate (R07396, EC 2.6.1.57). Catalysed by aromatic-amino-acid transaminase: HEP74_00024.

## Reaction sequence 14
1) L-Leucine <=> 4-Methyl-2-oxopentanoate. L-Leucine + 2-Oxoglutarate <=> 4-Methyl-2-oxopentanoate + L-Glutamate (R01090, EC 2.6.1.42). Catalysed by branched-chain amino acid aminotransferase: HEP74_03241.
2) 4-Methyl-2-oxopentanoate + Enzyme N6-(lipoyl)lysine => [Dihydrolipoyllysine-residue (2-methylpropanoyl)transferase] S-(3-methylbutanoyl)dihydrolipoyllysine. 4-Methyl-2-oxopentanoate + Thiamin diphosphate <=> 3-Methyl-1-hydroxybutyl-ThPP + CO2 (R07601, EC 1.2.4.4). Catalysed by 2-oxoisovalerate dehydrogenase E1 component subunit alpha: HEP74_03863; 2-oxoisovalerate dehydrogenase E1 component subunit beta: HEP74_03864. Then: 3-Methyl-1-hydroxybutyl-ThPP + Enzyme N6-(lipoyl)lysine <=> [Dihydrolipoyllysine-residue (2-methylpropanoyl)transferase] S-(3-methylbutanoyl)dihydrolipoyllysine + Thiamin diphosphate (R07602, EC 1.2.4.4). Catalysed by 2-oxoisovalerate dehydrogenase E1 component subunit alpha: HEP74_03863; 2-oxoisovalerate dehydrogenase E1 component subunit beta: HEP74_03864.
3) [Dihydrolipoyllysine-residue (2-methylpropanoyl)transferase] S-(3-methylbutanoyl)dihydrolipoyllysine <=> 3-Methylbutanoyl-CoA + Enzyme N6-(dihydrolipoyl)lysine. 3-Methylbutanoyl-CoA + Enzyme N6-(dihydrolipoyl)lysine <=> CoA + [Dihydrolipoyllysine-residue (2-methylpropanoyl)transferase] S-(3-methylbutanoyl)dihydrolipoyllysine (R04097, EC 2.3.1.168). Catalysed by 2-oxoisovalerate dehydrogenase E2 component (dihydrolipoyl transacylase): HEP74_03866.
4) Enzyme N6-(dihydrolipoyl)lysine <=> Enzyme N6-(lipoyl)lysine. Reaction R07618 (HEP74_01832, lpdA), as in step 6 of reaction sequence 3.
5) From the product of step 3: 3-Methylbutanoyl-CoA <=> 3-Methylcrotonyl-CoA. 3-Methylbutanoyl-CoA + FAD <=> 3-Methylcrotonyl-CoA + FADH2 (R04095, EC 1.3.8.4). Catalysed by isovaleryl-CoA dehydrogenase: HEP74_04055.
6) 3-Methylcrotonyl-CoA <=> 3-Methylglutaconyl-CoA. ATP + 3-Methylcrotonyl-CoA + HCO3- <=> ADP + Orthophosphate + 3-Methylglutaconyl-CoA (R04138, EC 6.4.1.4). Catalysed by 3-methylcrotonyl-CoA carboxylase alpha subunit: HEP74_04057; 3-methylcrotonyl-CoA carboxylase beta subunit: HEP74_04056.
7) 3-Methylglutaconyl-CoA <=> (S)-3-Hydroxy-3-methylglutaryl-CoA. (S)-3-Hydroxy-3-methylglutaryl-CoA <=> 3-Methylglutaconyl-CoA + H2O (R02085, EC 4.2.1.18). Catalysed by methylglutaconyl-CoA hydratase: HEP74_02247.
8) (S)-3-Hydroxy-3-methylglutaryl-CoA <=> Acetoacetate. (S)-3-Hydroxy-3-methylglutaryl-CoA <=> Acetyl-CoA + Acetoacetate (R01360, EC 4.1.3.4). Catalysed by hydroxymethylglutaryl-CoA lyase: HEP74_02249.

## Reaction sequence 15
1) ADP <=> dADP. dADP + Thioredoxin disulfide + H2O <=> Thioredoxin + ADP (R02017, EC 1.17.4.1). Catalysed by ribonucleoside-diphosphate reductase alpha chain: HEP74_03949, HEP74_04037; ribonucleoside-diphosphate reductase beta chain: nrdF (HEP74_04036).
2) dADP <=> dATP. ATP + dADP <=> ADP + dATP (R01137, EC 2.7.4.6). Catalysed by nucleoside-diphosphate kinase: ndk (HEP74_01968).
3) New starting compound: GDP <=> dGDP. dGDP + Thioredoxin disulfide + H2O <=> GDP + Thioredoxin (R02019, EC 1.17.4.1). Catalysed by ribonucleoside-diphosphate reductase alpha chain: HEP74_03949, HEP74_04037; ribonucleoside-diphosphate reductase beta chain: nrdF.
4) dGDP <=> dGTP. ATP + dGDP <=> ADP + dGTP (R01857, EC 2.7.4.6). Catalysed by nucleoside-diphosphate kinase: ndk.
5) New starting compound: CDP <=> dCDP. dCDP + Thioredoxin disulfide + H2O <=> Thioredoxin + CDP (R02024, EC 1.17.4.1). Catalysed by ribonucleoside-diphosphate reductase alpha chain: HEP74_03949, HEP74_04037; ribonucleoside-diphosphate reductase beta chain: nrdF.
6) dCDP <=> dCTP. ATP + dCDP <=> ADP + dCTP (R02326, EC 2.7.4.6). Catalysed by nucleoside-diphosphate kinase: ndk.
7) New starting compound: UDP <=> dUDP. dUDP + Thioredoxin disulfide + H2O <=> Thioredoxin + UDP (R02018, EC 1.17.4.1). Catalysed by ribonucleoside-diphosphate reductase alpha chain: HEP74_03949, HEP74_04037; ribonucleoside-diphosphate reductase beta chain: nrdF.
8) dUDP <=> dUTP. ATP + dUDP <=> ADP + dUTP (R02331, EC 2.7.4.6). Catalysed by nucleoside-diphosphate kinase: ndk.

## Reaction sequence 16
1) L-Glutamyl-tRNA(Glu) <=> (S)-4-Amino-5-oxopentanoate. Reaction R04109 (HEP74_03226), as in step 2 of reaction sequence 8.
2) (S)-4-Amino-5-oxopentanoate <=> 5-Aminolevulinate. Reaction R02272 (HEP74_00868), as in step 3 of reaction sequence 8.
3) 5-Aminolevulinate <=> Porphobilinogen. Reaction R00036 (HEP74_00363), as in step 4 of reaction sequence 8.
4) Porphobilinogen <=> Hydroxymethylbilane. Reaction R00084 (HEP74_00696), as in step 5 of reaction sequence 8.
5) Hydroxymethylbilane <=> Uroporphyrinogen III. Reaction R03165 (HEP74_00247), as in step 6 of reaction sequence 8.
6) Uroporphyrinogen III <=> Precorrin 2. 2 S-Adenosyl-L-methionine + Uroporphyrinogen III <=> 2 S-Adenosyl-L-homocysteine + Precorrin 2 (R03194, EC 2.1.1.107). Catalysed by uroporphyrin-III C-methyltransferase / precorrin-2 dehydrogenase / sirohydrochlorin ferrochelatase: HEP74_00992; uroporphyrin-III C-methyltransferase: HEP74_00680; uroporphyrin-III C-methyltransferase: HEP74_00246.
7) Precorrin 2 <=> Sirohydrochlorin. Precorrin 2 + NAD+ <=> Sirohydrochlorin + NADH + H+ (R03947, EC 1.3.1.76). Catalysed by uroporphyrin-III C-methyltransferase / precorrin-2 dehydrogenase / sirohydrochlorin ferrochelatase: HEP74_00992; precorrin-2 dehydrogenase: HEP74_00668.
8) Sirohydrochlorin <=> Siroheme. Siroheme + 2 H+ <=> Fe2+ + Sirohydrochlorin (R02864, EC 4.99.1.4). Catalysed by uroporphyrin-III C-methyltransferase / precorrin-2 dehydrogenase / sirohydrochlorin ferrochelatase: HEP74_00992.

## Reaction sequence 17
1) L-Glutamate <=> N-Acetyl-L-glutamate. Acetyl-CoA + L-Glutamate <=> CoA + N-Acetyl-L-glutamate (R00259, EC 2.3.1.1). Catalysed by bifunctional N-acetylglutamate synthase/kinase: argB (HEP74_02503).
2) N-Acetyl-L-glutamate <=> N-Acetyl-L-glutamate 5-phosphate. ATP + N-Acetyl-L-glutamate <=> ADP + N-Acetyl-L-glutamate 5-phosphate (R02649, EC 2.7.2.8). Catalysed by bifunctional N-acetylglutamate synthase/kinase: argB.
3) N-Acetyl-L-glutamate 5-phosphate <=> N-Acetyl-L-glutamate 5-semialdehyde. N-Acetyl-L-glutamate 5-semialdehyde + Orthophosphate + NADP+ <=> N-Acetyl-L-glutamate 5-phosphate + NADPH + H+ (R03443, EC 1.2.1.38). Catalysed by N-acetyl-gamma-glutamyl-phosphate reductase: HEP74_02501.
4) N-Acetyl-L-glutamate 5-semialdehyde <=> N-Acetylornithine. N-Acetylornithine + 2-Oxoglutarate <=> N-Acetyl-L-glutamate 5-semialdehyde + L-Glutamate (R02283, EC 2.6.1.11). Catalysed by acetylornithine/N-succinyldiaminopimelate aminotransferase: HEP74_00859.
5) N-Acetylornithine + Carbamoyl phosphate <=> N-Acetyl-L-citrulline. Carbamoyl phosphate + N-Acetylornithine <=> Orthophosphate + N-Acetyl-L-citrulline (R07245, EC 2.1.3.9). Catalysed by N-acetylornithine carbamoyltransferase: HEP74_02506.
6) N-Acetyl-L-citrulline <=> L-Citrulline. N-Acetyl-L-citrulline + H2O <=> Acetate + L-Citrulline (R09107, EC 3.5.1.16). Catalysed by acetylornithine deacetylase: argE (HEP74_02504).
7) L-Citrulline + L-Aspartate <=> N-(L-Arginino)succinate. ATP + L-Citrulline + L-Aspartate <=> AMP + Diphosphate + N-(L-Arginino)succinate (R01954, EC 6.3.4.5). Catalysed by argininosuccinate synthase: HEP74_02505.
8) N-(L-Arginino)succinate <=> L-Arginine + Fumarate. N-(L-Arginino)succinate <=> Fumarate + L-Arginine (R01086, EC 4.3.2.1). Catalysed by argininosuccinate lyase: HEP74_02500.

## Reaction sequence 18
1) GTP <=> Formamidopyrimidine nucleoside triphosphate. Reaction R00428 (HEP74_00159, HEP74_02309), as in step 1 of reaction sequence 4.
2) Formamidopyrimidine nucleoside triphosphate <=> 2,5-Diaminopyrimidine nucleoside triphosphate. Reaction R05046 (HEP74_00159, HEP74_02309), as in step 2 of reaction sequence 4.
3) 2,5-Diaminopyrimidine nucleoside triphosphate <=> 2,5-Diamino-6-(5'-triphosphoryl-3',4'-trihydroxy-2'-oxopentyl)-amino-4-oxopyrimidine. Reaction R05048 (HEP74_00159, HEP74_02309), as in step 3 of reaction sequence 4.
4) 2,5-Diamino-6-(5'-triphosphoryl-3',4'-trihydroxy-2'-oxopentyl)-amino-4-oxopyrimidine <=> 7,8-Dihydroneopterin 3'-triphosphate. Reaction R04639 (HEP74_00159, HEP74_02309), as in step 4 of reaction sequence 4.
5) 7,8-Dihydroneopterin 3'-triphosphate <=> 6-Carboxy-5,6,7,8-tetrahydropterin. 7,8-Dihydroneopterin 3'-triphosphate + H2O <=> 6-Carboxy-5,6,7,8-tetrahydropterin + Acetaldehyde + Triphosphate (R09959, EC 4.1.2.50). Catalysed by 6-pyruvoyltetrahydropterin/6-carboxytetrahydropterin synthase: HEP74_03559.
6) 6-Carboxy-5,6,7,8-tetrahydropterin <=> 7-Carboxy-7-carbaguanine. 6-Carboxy-5,6,7,8-tetrahydropterin <=> 7-Carboxy-7-carbaguanine + Ammonia (R10002, EC 4.3.99.3). Catalysed by 7-carboxy-7-deazaguanine synthase: HEP74_01122.
7) 7-Carboxy-7-carbaguanine <=> 7-Cyano-7-carbaguanine. 2 ATP + Ammonia + 7-Carboxy-7-carbaguanine <=> 2 AMP + 2 Diphosphate + 7-Cyano-7-carbaguanine (R09978, EC 6.3.4.20). Catalysed by 7-cyano-7-deazaguanine synthase: HEP74_01123.
8) 7-Cyano-7-carbaguanine <=> 7-Aminomethyl-7-carbaguanine. 7-Aminomethyl-7-carbaguanine + 2 NADP+ <=> 7-Cyano-7-carbaguanine + 2 NADPH + 2 H+ (R07605, EC 1.7.1.13). Catalysed by 7-cyano-7-deazaguanine reductase: HEP74_00541.

## Reaction sequence 19
1) Oxaloacetate + Propanoyl-CoA <=> 2-Methylcitrate. 2-Methylcitrate + CoA <=> Propanoyl-CoA + Oxaloacetate + H2O (R00931, EC 2.3.3.5). Catalysed by 2-methylcitrate synthase: HEP74_03039.
2) 2-Methylcitrate <=> 2-Methyl-trans-aconitate. 2-Methylcitrate <=> 2-Methyl-trans-aconitate + H2O (R11263, EC 4.2.1.117). Catalysed by 2-methylcitrate dehydratase (2-methyl-trans-aconitate forming): HEP74_03038.
3) 2-Methyl-trans-aconitate <=> (Z)-But-2-ene-1,2,3-tricarboxylate (R11264, EC 5.3.3.-). Catalysed by 2-methylaconitate isomerase: HEP74_03035.
4) (Z)-But-2-ene-1,2,3-tricarboxylate <=> (2S,3R)-3-Hydroxybutane-1,2,3-tricarboxylate. (2S,3R)-3-Hydroxybutane-1,2,3-tricarboxylate <=> (Z)-But-2-ene-1,2,3-tricarboxylate + H2O (R04425, EC 4.2.1.99). Catalysed by aconitate hydratase 2 / 2-methylisocitrate dehydratase: acnB; aconitate hydratase A / 2-methylisocitrate dehydratase: acnA.
5) (2S,3R)-3-Hydroxybutane-1,2,3-tricarboxylate <=> Succinate. (2S,3R)-3-Hydroxybutane-1,2,3-tricarboxylate <=> Pyruvate + Succinate (R00409, EC 4.1.3.30). Catalysed by isocitrate/methylisocitrate lyase: aceA (HEP74_00296); methylisocitrate lyase: HEP74_03041.
6) Succinate <=> Fumarate. Reaction R02164 (sdhA, sdhB, HEP74_02446, HEP74_02445), as in step 8 of reaction sequence 3.
7) Fumarate <=> (S)-Malate. Reaction R01082 (fumB, aspA), as in step 9 of reaction sequence 3.
8) (S)-Malate <=> Oxaloacetate. Reaction R00342 (mdh), as in step 10 of reaction sequence 3.

This pathway is Metabolic pathways - Xanthomonas sp. SS.
KEGG pathway xas01100
